Lactobacillus plantarum strain DietG20.2.2_EE (Tjmoutinho/Lactobacillus): One carbon pool by folate
Organism: Lactiplantibacillus plantarum
11 reactions and 7 genes.
The model file names no subsystems; reactions are grouped by the subsystem or pathway that their identifiers have in BiGG, VMH, KEGG or MetaCyc, so a group may be only a fragment of its pathway.

- NADP + 5-Methyltetrahydrofolate ⇌ NADPH + H+ + 5-10-Methylenetetrahydrofolate in the cytosol. 5-methyltetrahydrofolate:NADP+ oxidoreductase (EC 1.5.1.20), encoded by 1590_._615_._peg_._612.
- NADP + 5-10-Methylenetetrahydrofolate ⇌ NADPH + 5-10-Methenyltetrahydrofolate in the cytosol. 5,10-methylenetetrahydrofolate:NADP+ oxidoreductase (EC 1.5.1.5), encoded by 1590_._615_._peg_._433 and 1590_._615_._peg_._433.
- H2O + 5-10-Methenyltetrahydrofolate ⇌ H+ + 10-Formyltetrahydrofolate in the cytosol. 5,10-Methenyltetrahydrofolate 5-hydrolase(decyclizing) (EC 3.5.4.9), encoded by 1590_._615_._peg_._268 or (1590_._615_._peg_._433 and 1590_._615_._peg_._433).
- ATP + Formate + Tetrahydrofolate ⇌ ADP + Phosphate + 10-Formyltetrahydrofolate in the cytosol. Formate:tetrahydrofolate ligase (ADP-forming) (EC 6.3.4.3), encoded by 1590_._615_._peg_._268.
- 2 H+ + Tetrahydrofolate + N-Formyl-GAR ⇌ H2O + 5-10-Methenyltetrahydrofolate + GAR in the cytosol. rxn03005 (EC 2.1.2.2), encoded by 1590_._615_._peg_._2966.
- H2O + 5-10-Methenyltetrahydrofolate ⇌ H+ + 5-Formyltetrahydrofolate in the cytosol. S-Aminomethyldihydrolipoylprotein:(6S)-tetrahydrofolate aminomethyltransferase (ammonia-forming) (EC 2.1.2.10), encoded by 1590_._615_._peg_._2966.
- L-Glutamate + 5-Formyltetrahydrofolate ⇌ H+ + Tetrahydrofolate + N-Formyl-L-glutamate in the cytosol. 5-Formyltetrahydrofolate:L-glutamate N-formiminotransferase (EC 2.1.2.5), encoded by 1590_._615_._peg_._416.
- NADP + Tetrahydrofolate ⇌ NADPH + H+ + Dihydrofolate in the cytosol. 5,6,7,8-Tetrahydrofolate:NADP+ oxidoreductase (EC 1.5.1.3), encoded by 1590_._615_._peg_._189.
- NADP + Dihydrofolate ⇌ NADPH + H+ + Folate in the cytosol. Dihydrofolate:NADP+ oxidoreductase (EC 1.5.1.3), encoded by 1590_._615_._peg_._189.
- ATP + 5-Formyltetrahydrofolate → ADP + Phosphate + 5-10-Methenyltetrahydrofolate in the cytosol. 5-Formyltetrahydrofolate cyclo-ligase (ADP-forming) (EC 6.3.3.2), encoded by 1590_._615_._peg_._462.
- NAD + 5-Methyltetrahydrofolate ⇌ NADH + H+ + 5-10-Methylenetetrahydrofolate in the cytosol. 5-methyltetrahydrofolate:NAD+ oxidoreductase (EC 1.5.1.20), encoded by 1590_._615_._peg_._612.